bin1_SPAdes_re-assembly_contigs.fa_assembly.RAST.mdl (vicru93/Community-scale-metabolic-modelling-in-AD): Purine metabolism
Organism: an organism or community that the file does not name
29 reactions and 23 genes.
The model file names no subsystems; reactions are grouped by the subsystem or pathway that their identifiers have in BiGG, VMH, KEGG or MetaCyc, so a group may be only a fragment of its pathway.

1. Adenine aminohydrolase, EC 3.5.4.2
   H2O + H+ + Adenine -> NH3 + HYXN  (cytosol)
   Genes: bin1_SPAdes_re-assembly_contigs.fa_assembly.RAST.CDS.1175 and bin1_SPAdes_re-assembly_contigs.fa_assembly.RAST.CDS.1174 and bin1_SPAdes_re-assembly_contigs.fa_assembly.RAST.CDS.1175_mRNA and bin1_SPAdes_re-assembly_contigs.fa_assembly.RAST.CDS.1174_mRNA

2. Adenosine 5'-monophosphate phosphohydrolase, EC 3.1.3.5
   H2O + AMP -> Phosphate + Adenosine  (cytosol)
   Genes: bin1_SPAdes_re-assembly_contigs.fa_assembly.RAST.CDS.1900_mRNA and bin1_SPAdes_re-assembly_contigs.fa_assembly.RAST.CDS.1900

3. 5-carboxyamino-1-(5-phospho-D-ribosyl)imidazole carboxymutase, EC 5.4.99.18
   5-phosphoribosyl-5-carboxyaminoimidazole <-> 5'-Phosphoribosyl-4-carboxy-5-aminoimidazole  (cytosol)
   Genes: bin1_SPAdes_re-assembly_contigs.fa_assembly.RAST.CDS.1919

4. ATP diphosphate-lyase (cyclizing; 3',5'-cyclic-AMP-forming), EC 4.6.1.1
   ATP -> PPi + H+ + cAMP  (cytosol)
   Genes: bin1_SPAdes_re-assembly_contigs.fa_assembly.RAST.CDS.1294 and bin1_SPAdes_re-assembly_contigs.fa_assembly.RAST.CDS.1294_mRNA

5. Adenosine 3',5'-phosphate 5'-nucleotidohydrolase, EC 3.1.4.17, 3.1.4.53
   H2O + cAMP <-> AMP + H+  (cytosol)
   Genes: bin1_SPAdes_re-assembly_contigs.fa_assembly.RAST.CDS.639_mRNA and bin1_SPAdes_re-assembly_contigs.fa_assembly.RAST.CDS.639

6. 1-(5'-Phosphoribosyl)-5-amino-4-(N-succinocarboxamide)-imidazole AMP-lyase, EC 4.3.2.2
   SAICAR <-> H+ + Fumarate + AICAR  (cytosol)
   Genes: bin1_SPAdes_re-assembly_contigs.fa_assembly.RAST.CDS.999

7. N6-(1,2-dicarboxyethyl)AMP AMP-lyase (fumarate-forming), EC 4.3.2.2
   Adenylosuccinate <-> AMP + Fumarate  (cytosol)
   Genes: bin1_SPAdes_re-assembly_contigs.fa_assembly.RAST.CDS.999 or bin1_SPAdes_re-assembly_contigs.fa_assembly.RAST.CDS.999

8. 1-(5'-Phosphoribosyl)-5-amino-4-imidazolecarboxamide:pyrophosphate phosphoribosyltransferase, EC 2.4.2.7
   PPi + H+ + AICAR <-> PRPP + 5-Amino-4-imidazolecarboxyamide  (cytosol)
   Genes: bin1_SPAdes_re-assembly_contigs.fa_assembly.RAST.CDS.948 and bin1_SPAdes_re-assembly_contigs.fa_assembly.RAST.CDS.948_mRNA

9. AMP:diphosphate phospho-D-ribosyltransferase, EC 2.4.2.8, 2.4.2.7
   PRPP + Adenine -> PPi + AMP + H+  (cytosol)
   Genes: bin1_SPAdes_re-assembly_contigs.fa_assembly.RAST.CDS.948 and bin1_SPAdes_re-assembly_contigs.fa_assembly.RAST.CDS.948_mRNA

10. 5-phosphoribosylamine:diphosphate phospho-alpha-D-ribosyltransferase (glutamate-amidating), EC 2.4.2.14
   H2O + L-Glutamine + PRPP -> PPi + L-Glutamate + H+ + 5-Phosphoribosylamine  (cytosol)
   Genes: bin1_SPAdes_re-assembly_contigs.fa_assembly.RAST.CDS.1482 and bin1_SPAdes_re-assembly_contigs.fa_assembly.RAST.CDS.1482_mRNA

11. 5-formaminoimidazole-4-carboxamide-1-beta-D-ribofuranosyl 5'-monophosphate synthetase, EC 6.3.4.23, 6.3.4.-
   ATP + Formate + AICAR -> ADP + Phosphate + FAICAR  (cytosol)

12. IMP 1,2-hydrolase (decyclizing), EC 2.1.2.3, 3.5.4.10
   FAICAR -> H2O + IMP  (cytosol)

13. IMP:L-aspartate ligase (GDP-forming), EC 6.3.4.4
   GTP + L-Aspartate + IMP -> Phosphate + GDP + 2 H+ + Adenylosuccinate  (cytosol)
   Genes: bin1_SPAdes_re-assembly_contigs.fa_assembly.RAST.CDS.1750 and bin1_SPAdes_re-assembly_contigs.fa_assembly.RAST.CDS.603 and bin1_SPAdes_re-assembly_contigs.fa_assembly.RAST.CDS.603_mRNA and bin1_SPAdes_re-assembly_contigs.fa_assembly.RAST.CDS.1750_mRNA

14. Inosine 5'-monophosphate phosphohydrolase, EC 3.1.3.99, 3.1.3.5
   H2O + IMP -> Phosphate + Inosine  (cytosol)
   Genes: bin1_SPAdes_re-assembly_contigs.fa_assembly.RAST.CDS.1900_mRNA and bin1_SPAdes_re-assembly_contigs.fa_assembly.RAST.CDS.1900

15. IMP:NAD+ oxidoreductase, EC 1.1.1.205
   H2O + NAD + IMP <-> NADH + H+ + XMP  (cytosol)
   Genes: bin1_SPAdes_re-assembly_contigs.fa_assembly.RAST.CDS.1961

16. Xanthosine-5'-phosphate:L-glutamine amido-ligase (AMP-forming), EC 6.3.5.2
   H2O + ATP + L-Glutamine + XMP -> PPi + AMP + L-Glutamate + 3 H+ + GMP  (cytosol)
   Genes: bin1_SPAdes_re-assembly_contigs.fa_assembly.RAST.CDS.717 or bin1_SPAdes_re-assembly_contigs.fa_assembly.RAST.CDS.717

17. Guanosine 5'-monophosphate phosphohydrolase, EC 3.1.3.5
   H2O + GMP -> Phosphate + Guanosine  (cytosol)
   Genes: bin1_SPAdes_re-assembly_contigs.fa_assembly.RAST.CDS.1900_mRNA and bin1_SPAdes_re-assembly_contigs.fa_assembly.RAST.CDS.1900

18. ATP:GMP phosphotransferase, EC 2.7.4.8
   ATP + H+ + GMP -> ADP + GDP  (cytosol)

19. Xanthosine 5'-phosphate phosphohydrolase, EC 3.1.3.5
   H2O + XMP -> Phosphate + Xanthosine  (cytosol)
   Genes: bin1_SPAdes_re-assembly_contigs.fa_assembly.RAST.CDS.1900_mRNA and bin1_SPAdes_re-assembly_contigs.fa_assembly.RAST.CDS.1900

20. 2'-Deoxyadenosine 5'-monophosphate phosphohydrolase, EC 3.1.3.5
   H2O + dAMP -> Phosphate + Deoxyadenosine  (cytosol)
   Genes: bin1_SPAdes_re-assembly_contigs.fa_assembly.RAST.CDS.1900_mRNA and bin1_SPAdes_re-assembly_contigs.fa_assembly.RAST.CDS.1900

21. 2'-Deoxyguanosine 5'-diphosphate:oxidized-thioredoxin 2'-oxidoreductase, EC 1.17.4.1
   GDP + trdrd -> H2O + dGDP + trdox  (cytosol)
   Genes: bin1_SPAdes_re-assembly_contigs.fa_assembly.RAST.CDS.194

22. ATP:(d)GMP phosphotransferase, EC 2.7.4.12, 2.7.4.8
   ADP + dGDP -> ATP + H+ + dGMP  (cytosol)

23. 2'-Deoxyguanosine 5'-monophosphate phosphohydrolase, EC 3.1.3.5
   H2O + dGMP -> Phosphate + Deoxyguanosine  (cytosol)
   Genes: bin1_SPAdes_re-assembly_contigs.fa_assembly.RAST.CDS.1900_mRNA and bin1_SPAdes_re-assembly_contigs.fa_assembly.RAST.CDS.1900

24. dGTP triphosphohydrolase, EC 3.1.5.1
   Deoxyguanosine + Triphosphate -> H2O + dGTP  (cytosol)

25. rxn04457
   5-Hydroxy-2-oxo-4-ureido-2,5-dihydro-1H-imidazole-5-carboxylate -> CO2 + (R)-Allantoin  (cytosol)

26. ATP hydrolysis, EC 3.6.3.36, 3.6.3.32, 3.6.3.39, 3.6.3.42, 3.6.4.6, 3.6.3.20, 3.6.3.4, 3.6.3.46, 3.6.3.41, 3.6.3.49, 3.6.3.53, 3.6.3.52, 3.6.4.3, 3.6.3.22, 3.6.3.34, 3.6.3.6, 3.6.3.44, 3.6.3.9, 3.6.3.27, 3.6.3.54, 3.6.3.15, 3.6.3.33, 3.6.4.2, 3.6.3.23, 3.6.3.50, 3.6.3.18, 3.6.4.5, 3.6.4.11, 3.6.3.10, 3.6.3.55, 3.6.3.28, 3.6.4.7, 3.6.1.5, 3.6.3.8, 3.6.3.11, 3.6.3.7, 3.6.3.38, 3.6.3.40, 3.6.4.10, 3.6.4.9, 3.6.3.51, 3.6.3.26, 3.6.3.5, 3.6.3.37, 3.6.4.13, 3.6.3.31, 3.6.4.8, 3.6.3.12, 3.6.3.24, 3.6.4.1, 3.6.3.25, 3.6.1.15, 3.6.3.2, 3.6.3.1, 3.6.1.3, 3.6.3.47, 3.6.3.19, 3.6.3.17, 3.6.3.16, 3.6.3.21, 3.6.3.14, 3.6.3.35, 3.6.3.3, 3.6.4.4, 3.6.3.30, 3.6.3.29, 3.6.3.48, 3.6.4.12, 3.6.1.8, 3.6.3.43
   ATP + H2O -> ADP + Phosphate + H+  (cytosol)

27. ATP:AMP phosphotransferase, EC 2.7.4.3
   ATP + AMP + H+ -> 2 ADP  (cytosol)

28. ATP:GDP phosphotransferase, EC 2.7.4.6
   ATP + GDP -> ADP + GTP  (cytosol)

29. 2'-Deoxyadenosine 5'-triphosphate:oxydized-thioredoxin 2'-oxidoreductase, EC 1.17.4.2
   ATP + trdrd -> H2O + dATP + trdox  (cytosol)

Genes: bin1_SPAdes_re-assembly_contigs.fa_assembly.RAST.CDS.999, bin1_SPAdes_re-assembly_contigs.fa_assembly.RAST.CDS.948, bin1_SPAdes_re-assembly_contigs.fa_assembly.RAST.CDS.948_mRNA, bin1_SPAdes_re-assembly_contigs.fa_assembly.RAST.CDS.639_mRNA, bin1_SPAdes_re-assembly_contigs.fa_assembly.RAST.CDS.639, bin1_SPAdes_re-assembly_contigs.fa_assembly.RAST.CDS.1175, bin1_SPAdes_re-assembly_contigs.fa_assembly.RAST.CDS.1174, bin1_SPAdes_re-assembly_contigs.fa_assembly.RAST.CDS.1175_mRNA, bin1_SPAdes_re-assembly_contigs.fa_assembly.RAST.CDS.1174_mRNA, bin1_SPAdes_re-assembly_contigs.fa_assembly.RAST.CDS.1900_mRNA, bin1_SPAdes_re-assembly_contigs.fa_assembly.RAST.CDS.1900, bin1_SPAdes_re-assembly_contigs.fa_assembly.RAST.CDS.717, bin1_SPAdes_re-assembly_contigs.fa_assembly.RAST.CDS.1482, bin1_SPAdes_re-assembly_contigs.fa_assembly.RAST.CDS.1482_mRNA, bin1_SPAdes_re-assembly_contigs.fa_assembly.RAST.CDS.1750, bin1_SPAdes_re-assembly_contigs.fa_assembly.RAST.CDS.603, bin1_SPAdes_re-assembly_contigs.fa_assembly.RAST.CDS.603_mRNA, bin1_SPAdes_re-assembly_contigs.fa_assembly.RAST.CDS.1750_mRNA, bin1_SPAdes_re-assembly_contigs.fa_assembly.RAST.CDS.1919, bin1_SPAdes_re-assembly_contigs.fa_assembly.RAST.CDS.1294, bin1_SPAdes_re-assembly_contigs.fa_assembly.RAST.CDS.1294_mRNA, bin1_SPAdes_re-assembly_contigs.fa_assembly.RAST.CDS.1961, bin1_SPAdes_re-assembly_contigs.fa_assembly.RAST.CDS.194